2702.94 (emmamglass/bacterialvaginosis_interactions): Fatty acid biosynthesis
Organism: Gardnerella vaginalis
33 reactions and 6 genes.
The model file names no subsystems; reactions are grouped by the subsystem or pathway that their identifiers have in BiGG, VMH, KEGG or MetaCyc, so a group may be only a fragment of its pathway.
Identifiers like bang:BBAG_0159 are KEGG genes, often of other species, which seem to stand in for this genome's matching genes.

reaction | equation | compartment | EC | gene rule | PMID
rxn38489_c: 3-Oxo-Dodecanoyl-[Acyl-Carrier Protein] Reductase | D-3-Hydroxydodecanoyl-[acp] + NADP <-> 3-oxododecanoyl-acp + NADPH | cytosol | 1.1.1.100, 2.3.1.85, 2.3.1.86 | bang:BBAG_0159 | -
rxn38487_c: 3-oxo-dodecanoyl-[acyl-carrier protein] synthase | Decanoyl-ACP + Malonyl-acyl-carrierprotein- <-> CO2 + 3-oxododecanoyl-acp + ACP | cytosol | 2.3.1.179, 2.3.1.180, 2.3.1.41 | bang:BBAG_0159 | -
rxn31276_c: 3-oxoacyl-[acyl-carrier-protein] synthase | Myristoyl-ACP + Malonyl-acyl-carrierprotein- <-> 3-oxohexadecanoyl-acp + ACP + CO2 | cytosol | 2.3.1.179, 2.3.1.180, 2.3.1.41 | bang:BBAG_0159 | -
rxn31257_c: (3R)-3-Hydroxypalmitoyl-[acyl-carrier-protein]:NADP+ oxidoreductase | R-3-hydroxypalmitoyl-acyl-carrierprotein- + NADP + 2 H+ <-> NADPH + 3-oxohexadecanoyl-acp | cytosol | 1.1.1.100, 2.3.1.85, 2.3.1.86 | bang:BBAG_0159 | -
rxn37965_c: Acetoacetyl-[Acyl-Carrier Protein] Synthase | Acetyl-ACP + Malonyl-acyl-carrierprotein- <-> Acetoacetyl-ACP + CO2 + ACP | cytosol | 2.3.1.179, 2.3.1.180, 2.3.1.41 | bang:BBAG_0159 | -
rxn31254_c: (3R)-3-Hydroxybutanoyl-[acyl-carrier protein]:NADP+ oxidoreductase | (R)-3-Hydroxybutanoyl-[acyl-carrier protein] + NADP <-> NADPH + Acetoacetyl-ACP | cytosol | 1.1.1.100, 2.3.1.85, 2.3.1.86 | bang:BBAG_0159 | -
rxn30096_c: 3-Oxoacyl-[Acyl-Carrier-Protein] Synthase Homolog | hexadecanoyl-acp + H+ + Malonyl-acyl-carrierprotein- <-> 3-Oxostearoyl-[acp] + CO2 + ACP | cytosol | 2.3.1.-, 2.3.1.179, 2.3.1.41 | bang:BBAG_0159 | -
rxn38490_c: Beta-Ketoacyl-Acp Synthetase | Dodecanoyl-ACP + Malonyl-acyl-carrierprotein- <-> CO2 + 3-oxotetradecanoyl-acp + ACP | cytosol | 2.3.1.179, 2.3.1.180, 2.3.1.41 | bang:BBAG_0159 | -
rxn38492_c: 3-Oxo-Meristoyl-[Acyl-Carrier Protein] Reductase | HMA + NADP <-> 3-oxotetradecanoyl-acp + NADPH | cytosol | 1.1.1.100, 2.3.1.85, 2.3.1.86 | bang:BBAG_0159 | -
rxn30156_c: FabD | Malonyl-CoA + H+ + ACP <-> CoA + Malonyl-acyl-carrierprotein- | cytosol | 2.3.1.39, 2.3.1.85, 2.3.1.86 | bang:BBAG_0159 | -
rxn38486_c: 3-oxo-decanoyl-[acyl-carrier protein] synthase | Octanoyl-ACP + Malonyl-acyl-carrierprotein- <-> 3-oxodecanoyl-acp + CO2 + ACP | cytosol | 2.3.1.179, 2.3.1.180, 2.3.1.41 | bang:BBAG_0159 | -
rxn31255_c: (3R)-3-Hydroxydecanoyl-[acyl-carrier-protein]:NADP+ oxidoreductase | (R)-3-Hydroxydecanoyl-[acyl-carrier protein] + NADP <-> NADPH + H+ + 3-oxodecanoyl-acp | cytosol | 1.1.1.100, 2.3.1.85, 2.3.1.86 | bang:BBAG_0159 | -
rxn31225_c: 3-oxoacyl-[acyl-carrier-protein] synthase III, beta-ketoacyl-ACP synthase III / 3-ketoacyl-acyl carrier protein synthase III (KAS III) | Acetyl-CoA + ACP <-> CoA + Acetyl-ACP | cytosol | 2.3.1.179, 2.3.1.180, 2.3.1.38 | bang:BBAG_0159 | -
rxn38482_c: 3-oxo-hexanoyl-[acyl-carrier protein] synthase | Butyryl-ACP + Malonyl-acyl-carrierprotein- <-> 3-Oxohexanoyl-[acp] + CO2 + ACP | cytosol | 2.3.1.179, 2.3.1.180, 2.3.1.41 | bang:BBAG_0159 | -
rxn38484_c: 3-Hydroxyhexanoyl-[Acyl-Carrier Protein] Reductase | NADP + D-3-Hydroxyhexanoyl-[acp] <-> NADPH + 3-Oxohexanoyl-[acp] | cytosol | 1.1.1.100, 2.3.1.85, 2.3.1.86 | bang:BBAG_0159 | -
rxn38485_c: 3-oxo-octanoyl-[acyl-carrier protein] synthase | H+ + Hexanoyl-ACP + Malonyl-acyl-carrierprotein- <-> CO2 + 3-oxooctanoyl-acp + ACP | cytosol | 2.3.1.179, 2.3.1.180, 2.3.1.41 | bang:BBAG_0159 | -
rxn31256_c: (3R)-3-Hydroxyoctanoyl-[acyl-carrier-protein]:NADP+ oxidoreductase | (R)-3-Hydroxyoctanoyl-[acyl-carrier protein] + NADP <-> 3-oxooctanoyl-acp + NADPH + H+ | cytosol | 1.1.1.100, 2.3.1.85, 2.3.1.86 | bang:BBAG_0159 | -
rxn25749_c: Trans Dodec-2-Enoyl-[Acp] Reductase | Dodecanoyl-ACP + NAD <-> (2E)-Dodecenoyl-[acp] + NADH + 2 H+ | cytosol | 1.3.1.9, 2.3.1.86 | bang:BBAG_0159 | -
rxn31325_c: Fatty-Acid Synthase | D-3-Hydroxydodecanoyl-[acp] <-> H2O + (2E)-Dodecenoyl-[acp] | cytosol | 2.3.1.85, 2.3.1.86, 4.2.1.58 | bang:BBAG_0159 | -
rxn31272_c: 2enoyl-acp reductase (c10:0) | Decanoyl-ACP + NAD <-> (2E)-Decenoyl-[acp] + NADH + 2 H+ | cytosol | 1.3.1.9, 2.3.1.86 | bang:BBAG_0159 | -
rxn31324_c: Fatty-Acid Synthase | (R)-3-Hydroxydecanoyl-[acyl-carrier protein] <-> H2O + H+ + (2E)-Decenoyl-[acp] | cytosol | 2.3.1.85, 2.3.1.86, 4.2.1.58 | bang:BBAG_0159 | -
rxn31323_c: Fatty-Acid Synthase | (R)-3-Hydroxyoctanoyl-[acyl-carrier protein] <-> (2E)-Octenoyl-[acp] + H2O | cytosol | 2.3.1.85, 2.3.1.86, 4.2.1.58 | bang:BBAG_0159 | -
rxn25746_c: Trans Oct-2-Enoyl-[Acp] Reductase | Octanoyl-ACP + NAD <-> NADH + H+ + (2E)-Octenoyl-[acp] | cytosol | 1.3.1.9, 2.3.1.86 | bang:BBAG_0159 | -
rxn31326_c: Fatty-Acid Synthase | HMA <-> (2E)-Tetradecenoyl-[acp] + H2O | cytosol | 2.3.1.85, 2.3.1.86, 4.2.1.59 | bang:BBAG_0159 | -
rxn31275_c: C-acyltransferase(decarboxylating, oxoacyl- and enoyl-reducing) | NAD + Myristoyl-ACP <-> NADH + 2 H+ + (2E)-Tetradecenoyl-[acp] | cytosol | 1.3.1.9, 2.3.1.86 | bang:BBAG_0159 | -
rxn31277_c: 2enoyl-acp reductase (c16:0) | NAD + hexadecanoyl-acp <-> (2E)-Hexadecenoyl-[acp] + NADH + H+ | cytosol | 1.3.1.9, 2.3.1.86 | bang:BBAG_0159 | -
rxn31327_c: Fatty-Acid Synthase | 2 H+ + R-3-hydroxypalmitoyl-acyl-carrierprotein- <-> H2O + (2E)-Hexadecenoyl-[acp] | cytosol | 2.3.1.85, 2.3.1.86, 4.2.1.61 | bang:BBAG_0159 | -
rxn25745_c: Trans Hex-2-Enoyl-[Acp]-Reductase | Hexanoyl-ACP + NAD <-> (2E)-Hexenoyl-[acp] + NADH + H+ | cytosol | 1.3.1.9, 2.3.1.86 | bang:BBAG_0159 | -
rxn31322_c: Fatty-Acid Synthase | D-3-Hydroxyhexanoyl-[acp] <-> H2O + (2E)-Hexenoyl-[acp] | cytosol | 2.3.1.85, 2.3.1.86, 4.2.1.58 | bang:BBAG_0159 | -
rxn31253_c: 2enoyl-acp reductase (c4:0) | Butyryl-ACP + NAD <-> But-2-enoyl-[acyl-carrier protein] + NADH + 2 H+ | cytosol | 1.3.1.9, 2.3.1.86 | bang:BBAG_0159 | -
rxn31321_c: Crotonoyl-[Acyl-Carrier-Protein] Hydratase | (R)-3-Hydroxybutanoyl-[acyl-carrier protein] <-> H2O + But-2-enoyl-[acyl-carrier protein] | cytosol | 4.2.1.58 | bang:BBAG_0159 | -
rxn37337_c: Acyl-Coenzyme A Ligase | Palmitate + ATP + CoA -> Palmitoyl-CoA + PPi + AMP + H+ | cytosol | 6.2.1.3 | pdo:PSDT_0775 or tcu:Tcur_2088 or sij:SCIP_0629 or btp:D805_1107 | -
rxn38011_c: ACCOACr | ATP + Acetyl-CoA + H2CO3 -> ADP + Phosphate + H+ + Malonyl-CoA | cytosol | 6.4.1.2 | bado:BBMN23_0282 | -

Genes: bang:BBAG_0159, pdo:PSDT_0775, tcu:Tcur_2088, sij:SCIP_0629, btp:D805_1107, bado:BBMN23_0282